Pathway: Other glycan degradation - Lacticaseibacillus paracasei Zhang
KEGG pathway lcz00511
Organism: Lacticaseibacillus paracasei Zhang (Prokaryotes > Bacteria > Bacilli > Lacticaseibacillus)
Genes are placed on KEGG's reference pathway by orthology. The organism may not use every step.
Class: Metabolism > Glycan biosynthesis and metabolism

## Genes
- LCAZH_0311: lacto-N-biosidase [K12373; EC 3.2.1.52]
- LCAZH_1811: alpha-L-fucosidase [K01206; EC 3.2.1.51]
- LCAZH_2755: alpha-L-fucosidase [K01206; EC 3.2.1.51]
